One subsystem of 2015_08_27_model (marichards/methanococcus), a genome-scale metabolic model of an organism or community that the file does not name: 4 reactions and 4 genes.

1. Sedoheptulose-7-phosphate:D-glyceraldehyde-3-phosphate, EC 2.2.1.1
   Sedoheptulose7-phosphate + Glyceraldehyde3-phosphate <=> D-Xylulose5-phosphate + ribose-5-phosphate  (cytosol)
   Genes: mmp1113 or mmp1115

2. D-Ribulose-5-phosphate 3-epimerase, EC 5.1.3.1
   D-Ribulose5-phosphate <=> D-Xylulose5-phosphate  (cytosol)
   Genes: mmp1114

3. D-Fructose 6-phosphate:D-glyceraldehyde-3-phosphate glycolaldehyde, EC 2.2.1.1
   D-fructose-6-phosphate + Glyceraldehyde3-phosphate <=> D-Xylulose5-phosphate + D-Erythrose4-phosphate  (cytosol)
   Genes: mmp1113 or mmp1115

4. D-Ribose-5-phosphate ketol-isomerase, EC 5.3.1.6
   ribose-5-phosphate <=> D-Ribulose5-phosphate  (cytosol)
   Genes: mmp1189

Genes: mmp1113, mmp1115, mmp1114, mmp1189

Subsystem: Pentose Phosphate Pathway